One subsystem of HOT1A3_3OrMore_gapfill_model_SEED_model (wosnat/HOT1A3-model), a genome-scale metabolic model of an organism or community that the file does not name: 3 reactions and 5 genes.
The model file names no subsystems; reactions are grouped by the subsystem or pathway that their identifiers have in BiGG, VMH, KEGG or MetaCyc, so a group may be only a fragment of its pathway.

1. acetyl CoA phosphate acetyltransferase, EC 2.3.1.8
   Phosphate + Acetyl-CoA → CoA + Acetylphosphate  (cytosol_0)
   Genes: ACZ81_RS07135

2. ATP:acetate phosphotransferase, EC 2.7.2.1, 2.7.2.15
   ADP + Acetylphosphate → ATP + Acetate  (cytosol_0)
   Genes: ACZ81_RS07130

3. 5 L glutamyl peptide taurine 5 glutamyltransferase, EC 2.3.2.2
   H+ + Taurine + (5-L-Glutamyl)-peptide ⇌ 5-Glutamyl-taurine + Peptide  (cytosol_0)
   Genes: ACZ81_RS02395 or ACZ81_RS01825 or ACZ81_RS11015

Genes: ACZ81_RS07130, ACZ81_RS07135, ACZ81_RS02395, ACZ81_RS01825, ACZ81_RS11015

Subsystem: Taurine and hypotaurine metabolism